Model Exported from COBRA Toolbox (emilpaulitz/PCM): Reactions with no subsystem (part 2 of 3)
Organism: an organism or community that the file does not name
679 reactions and 528 genes.

reaction | equation | compartment | EC | gene rule | PMID
R07358: NADH:quinone oxidoreductase | NADH + H+, proton + Quinone + 0.447799 prot_standard → Hydroquinone + NAD+ | chloroplast | 1.6.5.2, 1.6.5.9 | - | -
AOX4_quin_h: Alternative NAD(P)H-ubiquinone oxidoreductase | O2, oxygen + 2 Hydroquinone + 2683.47 prot_Q56X52 → 2 H2O, water + 2 Quinone | chloroplast | - | At4g22260 | -
R01655: 5,10-Methenyltetrahydrofolate 5-hydrolase (decyclizing) | H2O, water + 5,10-Methenyltetrahydrofolate + 0.0640361 prot_G01061 → H+, proton + 10-Formyltetrahydrofolate | chloroplast | 3.5.4.9 | ATTsu_0_4G10700 | -
R07359: NADPH:quinone oxidoreductase | NADPH + H+, proton + Quinone + 0.447799 prot_standard → NADP+ + Hydroquinone | chloroplast | 1.6.5.10, 1.6.5.2 | - | -
R09502: ferredoxin:thioredoxin disulfide oxidoreductase | 2 H+, proton + 2 Reduced ferredoxin + Thioredoxin disulfide + 0.501648 prot_Q9SJ89 → 2 Oxidized ferredoxin + Thioredoxin | chloroplast | 1.8.7.2 | At2g04700 | -
R09748_REV: FADH2:NAD+ oxidoreductase (reversible) | NADH + FAD; Flavin adenine dinucleotide + H+, proton + 0.447799 prot_standard → FADH2 + NAD+ | chloroplast | 1.5.1.36, 1.5.1.37, 1.5.1.45 | - | -
R10068: magnesium-protoporphyrin-IX 13-monomethyl ester,NADPH:oxygen oxidoreductase (hydroxylating) | 3 NADPH + 3 O2, oxygen + 2 H+, proton + Magnesium protoporphyrin monomethyl ester + 1.47633 prot_Q9M591 → 5 H2O, water + 3 NADP+ + Divinylprotochlorophyllide | chloroplast | 1.14.13.81 | At3g56940 | -
R03409: guanosine 3'-diphosphate 5'-triphosphate 5'-phosphohydrolase | H2O, water + Guanosine 3'-diphosphate 5'-triphosphate + 0.447799 prot_standard → Orthophosphate + H+, proton + Guanosine 3',5'-bis(diphosphate) | chloroplast | 3.6.1.11, 3.6.1.40 | - | -
R10086_EXP_1: L-glutamate:ferredoxin oxidoreductase (deaminating) | alpha-Ketoglutarate, 2-Oxoglutarate + 2 H+, proton + 2 Reduced ferredoxin + Ammonia + 0.30047 prot_G00566 → H2O, water + Glutamate + 2 Oxidized ferredoxin | chloroplast | 1.4.7.1 | ATTsu_0_2G40330 | -
R04326: rxn03005 | H2O, water + 5,10-Methenyltetrahydrofolate + 5-phosphoribosylglycineamide + 0.223403 prot_P52422 → 2 H+, proton + 5,6,7,8-Tetrahydrofolate + 5-phosphoribosyl-formylglycinamide | chloroplast | 2.1.2.2 | At1g31220 | -
R10086_EXP_2: L-glutamate:ferredoxin oxidoreductase (deaminating) | alpha-Ketoglutarate, 2-Oxoglutarate + 2 H+, proton + 2 Reduced ferredoxin + Ammonia + 0.298901 prot_G01291 → H2O, water + Glutamate + 2 Oxidized ferredoxin | chloroplast | 1.4.7.1 | ATTsu_0_5G13070 | -
R04949: cyanoglycoside glucohydrolase | H2O, water + Cyanoglycoside + 0.447799 prot_standard → Glucose + Cyanohydrin | chloroplast | 3.2.1.21 | - | -
R04948: UDPglucose:(S)-4-hydroxymandelonitrile beta-D-glucosyltransferase | UDP-Glucose + Cyanohydrin + 0.447799 prot_standard → Uridine diphosphate + H+, proton + Cyanoglycoside | chloroplast | 2.4.1.178, 2.4.1.63, 2.4.1.85 | - | -
R10086_EXP_3: L-glutamate:ferredoxin oxidoreductase (deaminating) | alpha-Ketoglutarate, 2-Oxoglutarate + 2 H+, proton + 2 Reduced ferredoxin + Ammonia + 0.409446 prot_G01558 → H2O, water + Glutamate + 2 Oxidized ferredoxin | chloroplast | 1.4.7.1 | ATTsu_0_5G52420 | -
R05861: D-alanine:oxygen oxidoreductase (deaminating) | H2O, water + O2, oxygen + D-Alanine + 0.447799 prot_standard → Pyruvate + Hydrogen peroxide + Ammonia | chloroplast | 1.4.3.19, 1.4.3.3 | - | -
R10645_REV: tRNA (N6-dimethylallyladenosine):sulfur-donor,S-adenosyl-L-methionine C2-methylthiotransferase (reversible) | NADP+ + L-Methionine + H+, proton + 5'-Deoxyadenosine + 2-Methylthio-N6-dimethylallyladenine in tRNA + Adenosylhomocysteine + 13.1202 prot_G01159 → NADPH + tRNA containing 6-isopentenyladenosine + Sulfur donor + 2 S-Adenosylmethionine | chloroplast | 2.8.4.3 | ATTsu_0_4G43670 | -
R10645: tRNA (N6-dimethylallyladenosine):sulfur-donor,S-adenosyl-L-methionine C2-methylthiotransferase | NADPH + tRNA containing 6-isopentenyladenosine + Sulfur donor + 2 S-Adenosylmethionine + 13.3701 prot_G01159 → NADP+ + L-Methionine + H+, proton + 5'-Deoxyadenosine + 2-Methylthio-N6-dimethylallyladenine in tRNA + Adenosylhomocysteine | chloroplast | 2.8.4.3 | ATTsu_0_4G43670 | -
R10646_REV: (reversible) | NADP+ + L-Methionine + 5'-Deoxyadenosine + 2-Thio-N6-dimethylallyladenine in tRNA + 13.1202 prot_G01159 → NADPH + tRNA containing 6-isopentenyladenosine + Sulfur donor + S-Adenosylmethionine | chloroplast | 2.8.4.3 | ATTsu_0_4G43670 | -
R10646 | NADPH + tRNA containing 6-isopentenyladenosine + Sulfur donor + S-Adenosylmethionine + 13.3701 prot_G01159 → NADP+ + L-Methionine + 5'-Deoxyadenosine + 2-Thio-N6-dimethylallyladenine in tRNA | chloroplast | 2.8.4.3 | ATTsu_0_4G43670 | -
R10647 | 2-Thio-N6-dimethylallyladenine in tRNA + S-Adenosylmethionine + 130.525 prot_G01159 → H+, proton + 2-Methylthio-N6-dimethylallyladenine in tRNA + Adenosylhomocysteine | chloroplast | 2.8.4.3 | ATTsu_0_4G43670 | -
R10647_REV: (reversible) | H+, proton + 2-Methylthio-N6-dimethylallyladenine in tRNA + Adenosylhomocysteine + 140.633 prot_G01159 → 2-Thio-N6-dimethylallyladenine in tRNA + S-Adenosylmethionine | chloroplast | 2.8.4.3 | ATTsu_0_4G43670 | -
aMetMethTr: adomet-dependent methyltransferase | Tetrahydropteroyltri-L-glutamate + S-Adenosylmethionine + 0.447799 prot_standard → H+, proton + 5-Methyltetrahydropteroyltri-L-glutamate + Adenosylhomocysteine | chloroplast | 2.1.1.- | - | -
R10948_EXP_2: ATP:HCO3- phosphotransferase | Adenosine 5-triphosphate + 2 H+, proton + Bicarbonate + 1.25624 prot_G00955 → Adenosine 5-diphosphate + Carboxyphosphate | chloroplast | 6.3.5.5 | ATTsu_0_3G36750 | -
R10949_EXP_1 | Carboxyphosphate + Ammonia + 5.90822 prot_G00008 → Orthophosphate + 3 H+, proton + Carbamate | chloroplast | 6.3.5.5 | ATTsu_0_1G36680 | -
R11227 | O2, oxygen + 2 H+, proton + 2 Reduced ferredoxin + Pheophorbide a + 1.58349 prot_Q9FYC2 → H2O, water + 2 Oxidized ferredoxin + Epoxypheophorbide a | chloroplast | 1.14.15.17 | At3g44880 | -
aMetMethTr_REV: adomet-dependent methyltransferase (reversible) | H+, proton + 5-Methyltetrahydropteroyltri-L-glutamate + Adenosylhomocysteine + 0.447799 prot_standard → Tetrahydropteroyltri-L-glutamate + S-Adenosylmethionine | chloroplast | 2.1.1.- | - | -
R10949_EXP_2 | Carboxyphosphate + Ammonia + 2.31541 prot_G00955 → Orthophosphate + 3 H+, proton + Carbamate | chloroplast | 6.3.5.5 | ATTsu_0_3G36750 | -
R11528: L-cysteine:sulfur-acceptor sulfurtransferase | Cysteine + [Protein]-L-cysteine + 0.779852 prot_G00199 → L-Alanine + [Protein]-S-sulfanyl-L-cysteine | chloroplast | 2.8.1.7 | ATTsu_0_1G17330 | -
R11528_REV: L-cysteine:sulfur-acceptor sulfurtransferase (reversible) | L-Alanine + [Protein]-S-sulfanyl-L-cysteine + 0.779852 prot_G00199 → Cysteine + [Protein]-L-cysteine | chloroplast | 2.8.1.7 | ATTsu_0_1G17330 | -
R11529: [enzyme]-S-sulfanylcysteine:sulfur-acceptor sulfurtransferase | [Protein]-L-cysteine + [Enzyme]-S-sulfanylcysteine + 0.779852 prot_G00199 → [Enzyme]-cysteine + [Protein]-S-sulfanyl-L-cysteine | chloroplast | 2.8.1.7 | ATTsu_0_1G17330 | -
R11529_REV: [enzyme]-S-sulfanylcysteine:sulfur-acceptor sulfurtransferase (reversible) | [Enzyme]-cysteine + [Protein]-S-sulfanyl-L-cysteine + 0.779852 prot_G00199 → [Protein]-L-cysteine + [Enzyme]-S-sulfanylcysteine | chloroplast | 2.8.1.7 | ATTsu_0_1G17330 | -
R12689 | Mercaptopyruvate + [Protein]-L-cysteine + 0.447799 prot_standard → Pyruvate + H+, proton + [Protein]-S-sulfanyl-L-cysteine | chloroplast | 2.8.1.2 | - | -
R01220_REV: 5,10-methylenetetrahydrofolate:NADP+ oxidoreductase (reversible) | NADPH + 5,10-Methenyltetrahydrofolate + 0.0630944 prot_G01061 → NADP+ + 5,10-Methylenetetrahydrofolate | chloroplast | 1.5.1.5 | ATTsu_0_4G10700 | -
R01220: 5,10-methylenetetrahydrofolate:NADP+ oxidoreductase | NADP+ + 5,10-Methylenetetrahydrofolate + 0.0630944 prot_G01061 → NADPH + 5,10-Methenyltetrahydrofolate | chloroplast | 1.5.1.5 | ATTsu_0_4G10700 | -
R03052: 2-acetolactate methylmutase | 2-Acetolactate + 0.447799 prot_standard → 3-Hydroxy-3-methyl-2-oxobutanoic acid | chloroplast | 5.4.99.3 | - | -
usage_prot_G00012 | prot_pool → prot_G00012 | chloroplast | - | ATTsu_0_1G67350 | -
usage_prot_G00015 | prot_pool → prot_G00015 | chloroplast | - | ATTsu_0_1G51550 | -
usage_prot_G00016 | prot_pool → prot_G00016 | chloroplast | - | ATTsu_0_1G28310 | -
usage_prot_G00019 | prot_pool → prot_G00019 | chloroplast | - | ATTsu_0_1G55640 | -
usage_prot_G00036 | prot_pool → prot_G00036 | chloroplast | - | ATTsu_0_1G70280 | -
usage_prot_G00037 | prot_pool → prot_G00037 | chloroplast | - | ATTsu_0_1G25060 | -
usage_prot_G00039 | prot_pool → prot_G00039 | chloroplast | - | ATTsu_0_1G41480 | -
usage_prot_G00040 | prot_pool → prot_G00040 | chloroplast | - | ATTsu_0_1G37940 | -
usage_prot_G00042 | prot_pool → prot_G00042 | chloroplast | - | ATTsu_0_1G24760 | -
usage_prot_G00049 | prot_pool → prot_G00049 | chloroplast | - | ATTsu_0_1G38800 | -
usage_prot_G00050 | prot_pool → prot_G00050 | chloroplast | - | ATTsu_0_1G67770 | -
usage_prot_G00057 | prot_pool → prot_G00057 | chloroplast | - | ATTsu_0_1G66510 | -
usage_prot_G00074 | prot_pool → prot_G00074 | chloroplast | - | ATTsu_0_1G36910 | -
usage_prot_G00076 | prot_pool → prot_G00076 | chloroplast | - | ATTsu_0_1G22970 | -
usage_prot_G00077 | prot_pool → prot_G00077 | chloroplast | - | ATTsu_0_1G38050 | -
usage_prot_G00079 | prot_pool → prot_G00079 | chloroplast | - | ATTsu_0_1G18630 | -
usage_prot_G00088 | prot_pool → prot_G00088 | chloroplast | - | ATTsu_0_1G63440 | -
usage_prot_G00092 | prot_pool → prot_G00092 | chloroplast | - | ATTsu_0_1G60300 | -
usage_prot_G00100 | prot_pool → prot_G00100 | chloroplast | - | ATTsu_0_1G71670 | -
usage_prot_G00102 | prot_pool → prot_G00102 | chloroplast | - | ATTsu_0_1G40590 | -
usage_prot_G00113 | prot_pool → prot_G00113 | chloroplast | - | ATTsu_0_1G27120 | -
usage_prot_G00115 | prot_pool → prot_G00115 | chloroplast | - | ATTsu_0_1G19590 | -
usage_prot_G00119 | prot_pool → prot_G00119 | chloroplast | - | ATTsu_0_1G17350 | -
usage_prot_G00120 | prot_pool → prot_G00120 | chloroplast | - | ATTsu_0_1G62540 | -
usage_prot_G00125 | prot_pool → prot_G00125 | chloroplast | - | ATTsu_0_1G32570 | -
usage_prot_G00127 | prot_pool → prot_G00127 | chloroplast | - | ATTsu_0_1G15550 | -
usage_prot_G00128 | prot_pool → prot_G00128 | chloroplast | - | ATTsu_0_1G38990 | -
usage_prot_G00132 | prot_pool → prot_G00132 | chloroplast | - | ATTsu_0_1G51020 | -
usage_prot_G00135 | prot_pool → prot_G00135 | chloroplast | - | ATTsu_0_1G25880 | -
usage_prot_G00139 | prot_pool → prot_G00139 | chloroplast | - | ATTsu_0_1G42830 | -
usage_prot_G00140 | prot_pool → prot_G00140 | chloroplast | - | ATTsu_0_1G30790 | -
usage_prot_G00143 | prot_pool → prot_G00143 | chloroplast | - | ATTsu_0_1G62450 | -
usage_prot_G00146 | prot_pool → prot_G00146 | chloroplast | - | ATTsu_0_1G42810 | -
usage_prot_G00154 | prot_pool → prot_G00154 | chloroplast | - | ATTsu_0_1G29980 | -
usage_prot_G00155 | prot_pool → prot_G00155 | chloroplast | - | ATTsu_0_1G38650 | -
usage_prot_G00169 | prot_pool → prot_G00169 | chloroplast | - | ATTsu_0_1G27260 | -
usage_prot_G00172 | prot_pool → prot_G00172 | chloroplast | - | ATTsu_0_1G39400 | -
usage_prot_G00175 | prot_pool → prot_G00175 | chloroplast | - | ATTsu_0_1G71890 | -
usage_prot_G00189 | prot_pool → prot_G00189 | chloroplast | - | ATTsu_0_1G58290 | -
usage_prot_G00190 | prot_pool → prot_G00190 | chloroplast | - | ATTsu_0_1G30560 | -
usage_prot_G00191 | prot_pool → prot_G00191 | chloroplast | - | ATTsu_0_1G42540 | -
usage_prot_G00194 | prot_pool → prot_G00194 | chloroplast | - | ATTsu_0_1G39050 | -
usage_prot_G00195 | prot_pool → prot_G00195 | chloroplast | - | ATTsu_0_1G27350 | -
usage_prot_G00199 | prot_pool → prot_G00199 | chloroplast | - | ATTsu_0_1G17330 | -
usage_prot_G00203 | prot_pool → prot_G00203 | chloroplast | - | ATTsu_0_1G55180 | -
usage_prot_G00210 | prot_pool → prot_G00210 | chloroplast | - | ATTsu_0_1G18230 | -
usage_prot_G00212 | prot_pool → prot_G00212 | chloroplast | - | ATTsu_0_1G18690 | -
usage_prot_G00215 | prot_pool → prot_G00215 | chloroplast | - | ATTsu_0_1G72710 | -
usage_prot_G00218 | prot_pool → prot_G00218 | chloroplast | - | ATTsu_0_1G17090 | -
usage_prot_G00228 | prot_pool → prot_G00228 | chloroplast | - | ATTsu_0_1G66980 | -
usage_prot_G00231 | prot_pool → prot_G00231 | chloroplast | - | ATTsu_0_1G24510 | -
usage_prot_G00236 | prot_pool → prot_G00236 | chloroplast | - | ATTsu_0_1G72530 | -
usage_prot_G00238 | prot_pool → prot_G00238 | chloroplast | - | ATTsu_0_1G59890 | -
usage_prot_G00240 | prot_pool → prot_G00240 | chloroplast | - | ATTsu_0_1G22150 | -
usage_prot_G00241 | prot_pool → prot_G00241 | chloroplast | - | ATTsu_0_1G66520 | -
usage_prot_G00254 | prot_pool → prot_G00254 | chloroplast | - | ATTsu_0_1G14480 | -
usage_prot_G00257 | prot_pool → prot_G00257 | chloroplast | - | ATTsu_0_1G56940 | -
usage_prot_G00260 | prot_pool → prot_G00260 | chloroplast | - | ATTsu_0_1G12370 | -
usage_prot_G00261 | prot_pool → prot_G00261 | chloroplast | - | ATTsu_0_1G50020 | -
usage_prot_G00266 | prot_pool → prot_G00266 | chloroplast | - | ATTsu_0_1G55190 | -
usage_prot_G00275 | prot_pool → prot_G00275 | chloroplast | - | ATTsu_0_1G65330 | -
usage_prot_G00277 | prot_pool → prot_G00277 | chloroplast | - | ATTsu_0_1G49820 | -
usage_prot_G00283 | prot_pool → prot_G00283 | chloroplast | - | ATTsu_0_1G33140 | -
usage_prot_G00285 | prot_pool → prot_G00285 | chloroplast | - | ATTsu_0_1G69730 | -
usage_prot_G00288 | prot_pool → prot_G00288 | chloroplast | - | ATTsu_0_1G36260 | -
usage_prot_G00292 | prot_pool → prot_G00292 | chloroplast | - | ATTsu_0_1G66770 | -
usage_prot_G00306 | prot_pool → prot_G00306 | chloroplast | - | ATTsu_0_1G37130 | -
usage_prot_G00309 | prot_pool → prot_G00309 | chloroplast | - | ATTsu_0_1G72750 | -
usage_prot_G00321 | prot_pool → prot_G00321 | chloroplast | - | ATTsu_0_1G17210 | -
usage_prot_G00328 | prot_pool → prot_G00328 | chloroplast | - | ATTsu_0_1G10080 | -
usage_prot_G00335 | prot_pool → prot_G00335 | chloroplast | - | ATTsu_0_1G71240 | -
usage_prot_G00337 | prot_pool → prot_G00337 | chloroplast | - | ATTsu_0_1G38530 | -
usage_prot_G00341 | prot_pool → prot_G00341 | chloroplast | - | ATTsu_0_1G44880 | -
usage_prot_G00353 | prot_pool → prot_G00353 | chloroplast | - | ATTsu_0_1G17390 | -
usage_prot_G00359 | prot_pool → prot_G00359 | chloroplast | - | ATTsu_0_1G60480 | -
usage_prot_G00360 | prot_pool → prot_G00360 | chloroplast | - | ATTsu_0_1G12040 | -
usage_prot_G00365 | prot_pool → prot_G00365 | chloroplast | - | ATTsu_0_1G47900 | -
usage_prot_G00368 | prot_pool → prot_G00368 | chloroplast | - | ATTsu_0_1G26450 | -
usage_prot_G00369 | prot_pool → prot_G00369 | chloroplast | - | ATTsu_0_1G32930 | -
usage_prot_G00371 | prot_pool → prot_G00371 | chloroplast | - | ATTsu_0_1G17360 | -
usage_prot_G00372 | prot_pool → prot_G00372 | chloroplast | - | ATTsu_0_1G52460 | -
usage_prot_G00377 | prot_pool → prot_G00377 | chloroplast | - | ATTsu_0_1G64480 | -
usage_prot_G00379 | prot_pool → prot_G00379 | chloroplast | - | ATTsu_0_1G21790 | -
usage_prot_G00381 | prot_pool → prot_G00381 | chloroplast | - | ATTsu_0_1G42230 | -
usage_prot_G00382 | prot_pool → prot_G00382 | chloroplast | - | ATTsu_0_1G28500 | -
usage_prot_G00402 | prot_pool → prot_G00402 | chloroplast | - | ATTsu_0_1G16630 | -
usage_prot_G00403 | prot_pool → prot_G00403 | chloroplast | - | ATTsu_0_1G44890 | -
usage_prot_G00406 | prot_pool → prot_G00406 | chloroplast | - | ATTsu_0_1G32490 | -
usage_prot_G00432 | prot_pool → prot_G00432 | chloroplast | - | ATTsu_0_2G21050 | -
usage_prot_G00433 | prot_pool → prot_G00433 | chloroplast | - | ATTsu_0_2G43710 | -
usage_prot_G00434 | prot_pool → prot_G00434 | chloroplast | - | ATTsu_0_2G37130 | -
usage_prot_G00443 | prot_pool → prot_G00443 | chloroplast | - | ATTsu_0_2G13700 | -
usage_prot_G00446 | prot_pool → prot_G00446 | chloroplast | - | ATTsu_0_2G45970 | -
usage_prot_G00448 | prot_pool → prot_G00448 | chloroplast | - | ATTsu_0_2G36790 | -
usage_prot_G00457 | prot_pool → prot_G00457 | chloroplast | - | ATTsu_0_2G28260 | -
usage_prot_G00479 | prot_pool → prot_G00479 | chloroplast | - | ATTsu_0_2G20550 | -
usage_prot_G00480 | prot_pool → prot_G00480 | chloroplast | - | ATTsu_0_2G18590 | -
usage_prot_G00481 | prot_pool → prot_G00481 | chloroplast | - | ATTsu_0_2G36580 | -
usage_prot_G00483 | prot_pool → prot_G00483 | chloroplast | - | ATTsu_0_2G28990 | -
usage_prot_G00492 | prot_pool → prot_G00492 | chloroplast | - | ATTsu_0_2G16090 | -
usage_prot_G00495 | prot_pool → prot_G00495 | chloroplast | - | ATTsu_0_2G43210 | -
usage_prot_G00497 | prot_pool → prot_G00497 | chloroplast | - | ATTsu_0_2G10150 | -
usage_prot_G00506 | prot_pool → prot_G00506 | chloroplast | - | ATTsu_0_2G22610 | -
usage_prot_G00507 | prot_pool → prot_G00507 | chloroplast | - | ATTsu_0_2G41190 | -
usage_prot_G00512 | prot_pool → prot_G00512 | chloroplast | - | ATTsu_0_2G33750 | -
usage_prot_G00513 | prot_pool → prot_G00513 | chloroplast | - | ATTsu_0_2G11400 | -
usage_prot_G00525 | prot_pool → prot_G00525 | chloroplast | - | ATTsu_0_2G22240 | -
R01843_EXP_1: ATP:Sedoheptulose 7-phosphate 1-phosphotransferase | Adenosine 5-triphosphate + Sedoheptulose 7-phosphate + 0.0380509 prot_G00525 → Adenosine 5-diphosphate + H+, proton + Sedoheptulose 1,7-bisphosphate | chloroplast | 2.7.1.11 | ATTsu_0_2G22240 | -
usage_prot_G00526 | prot_pool → prot_G00526 | chloroplast | - | ATTsu_0_2G19800 | -
usage_prot_G00532 | prot_pool → prot_G00532 | chloroplast | - | ATTsu_0_2G42890 | -
usage_prot_G00534 | prot_pool → prot_G00534 | chloroplast | - | ATTsu_0_2G29840 | -
usage_prot_G00541 | prot_pool → prot_G00541 | chloroplast | - | ATTsu_0_2G42260 | -
usage_prot_G00547 | prot_pool → prot_G00547 | chloroplast | - | ATTsu_0_2G44490 | -
usage_prot_G00554 | prot_pool → prot_G00554 | chloroplast | - | ATTsu_0_2G40770 | -
usage_prot_G00557 | prot_pool → prot_G00557 | chloroplast | - | ATTsu_0_2G25960 | -
usage_prot_G00559 | prot_pool → prot_G00559 | chloroplast | - | ATTsu_0_2G38320 | -
usage_prot_G00565 | prot_pool → prot_G00565 | chloroplast | - | ATTsu_0_2G34520 | -
usage_prot_G00566 | prot_pool → prot_G00566 | chloroplast | - | ATTsu_0_2G40330 | -
usage_prot_G00576 | prot_pool → prot_G00576 | chloroplast | - | ATTsu_0_2G42850 | -
usage_prot_G00577 | prot_pool → prot_G00577 | chloroplast | - | ATTsu_0_2G22040 | -
usage_prot_G00578 | prot_pool → prot_G00578 | chloroplast | - | ATTsu_0_2G39600 | -
usage_prot_G00582 | prot_pool → prot_G00582 | chloroplast | - | ATTsu_0_2G13550 | -
usage_prot_G00585 | prot_pool → prot_G00585 | chloroplast | - | ATTsu_0_2G27590 | -
usage_prot_G00586 | prot_pool → prot_G00586 | chloroplast | - | ATTsu_0_2G44350 | -
usage_prot_G00589 | prot_pool → prot_G00589 | chloroplast | - | ATTsu_0_2G34180 | -
usage_prot_G00590 | prot_pool → prot_G00590 | chloroplast | - | ATTsu_0_2G27260 | -
usage_prot_G00593 | prot_pool → prot_G00593 | chloroplast | - | ATTsu_0_2G44480 | -
usage_prot_G00594 | prot_pool → prot_G00594 | chloroplast | - | ATTsu_0_2G20090 | -
usage_prot_G00598 | prot_pool → prot_G00598 | chloroplast | - | ATTsu_0_2G22060 | -
usage_prot_G00603 | prot_pool → prot_G00603 | chloroplast | - | ATTsu_0_2G21220 | -
usage_prot_G00605 | prot_pool → prot_G00605 | chloroplast | - | ATTsu_0_2G29480 | -
usage_prot_G00611 | prot_pool → prot_G00611 | chloroplast | - | ATTsu_0_2G13870 | -
usage_prot_G00618 | prot_pool → prot_G00618 | chloroplast | - | ATTsu_0_2G17650 | -
usage_prot_G00620 | prot_pool → prot_G00620 | chloroplast | - | ATTsu_0_2G26330 | -
usage_prot_G00623 | prot_pool → prot_G00623 | chloroplast | - | ATTsu_0_2G21470 | -
usage_prot_G00636 | prot_pool → prot_G00636 | chloroplast | - | ATTsu_0_2G17320 | -
usage_prot_G00643 | prot_pool → prot_G00643 | chloroplast | - | ATTsu_0_2G16650 | -
usage_prot_G00647 | prot_pool → prot_G00647 | chloroplast | - | ATTsu_0_2G44610 | -
usage_prot_G00651 | prot_pool → prot_G00651 | chloroplast | - | ATTsu_0_2G38530 | -
usage_prot_G00657 | prot_pool → prot_G00657 | chloroplast | - | ATTsu_0_3G23650 | -
usage_prot_G00659 | prot_pool → prot_G00659 | chloroplast | - | ATTsu_0_3G34860 | -
usage_prot_G00660 | prot_pool → prot_G00660 | chloroplast | - | ATTsu_0_3G39100 | -
usage_prot_G00667 | prot_pool → prot_G00667 | chloroplast | - | ATTsu_0_3G38330 | -
usage_prot_G00670 | prot_pool → prot_G00670 | chloroplast | - | ATTsu_0_3G10200 | -
usage_prot_G00672 | prot_pool → prot_G00672 | chloroplast | - | ATTsu_0_3G25460 | -
usage_prot_G00676 | prot_pool → prot_G00676 | chloroplast | - | ATTsu_0_3G23620 | -
usage_prot_G00683 | prot_pool → prot_G00683 | chloroplast | - | ATTsu_0_3G44560 | -
usage_prot_G00685 | prot_pool → prot_G00685 | chloroplast | - | ATTsu_0_3G34770 | -
usage_prot_G00687 | prot_pool → prot_G00687 | chloroplast | - | ATTsu_0_3G17000 | -
usage_prot_G00693 | prot_pool → prot_G00693 | chloroplast | - | ATTsu_0_3G34780 | -
usage_prot_G00696 | prot_pool → prot_G00696 | chloroplast | - | ATTsu_0_3G29670 | -
usage_prot_G00698 | prot_pool → prot_G00698 | chloroplast | - | ATTsu_0_3G50670 | -
usage_prot_G00705 | prot_pool → prot_G00705 | chloroplast | - | ATTsu_0_3G34760 | -
usage_prot_G00713 | prot_pool → prot_G00713 | chloroplast | - | ATTsu_0_3G21660 | -
usage_prot_G00718 | prot_pool → prot_G00718 | chloroplast | - | ATTsu_0_3G53070 | -
usage_prot_G00726 | prot_pool → prot_G00726 | chloroplast | - | ATTsu_0_3G11690 | -
usage_prot_G00727 | prot_pool → prot_G00727 | chloroplast | - | ATTsu_0_3G13950 | -
usage_prot_G00732 | prot_pool → prot_G00732 | chloroplast | - | ATTsu_0_3G53020 | -
usage_prot_G00742 | prot_pool → prot_G00742 | chloroplast | - | ATTsu_0_3G32230 | -
usage_prot_G00748 | prot_pool → prot_G00748 | chloroplast | - | ATTsu_0_3G34210 | -
usage_prot_G00753 | prot_pool → prot_G00753 | chloroplast | - | ATTsu_0_3G31700 | -
usage_prot_G00756 | prot_pool → prot_G00756 | chloroplast | - | ATTsu_0_3G11880 | -
usage_prot_G00757 | prot_pool → prot_G00757 | chloroplast | - | ATTsu_0_3G54190 | -
usage_prot_G00762 | prot_pool → prot_G00762 | chloroplast | - | ATTsu_0_3G52760 | -
usage_prot_G00764 | prot_pool → prot_G00764 | chloroplast | - | ATTsu_0_3G23560 | -
usage_prot_G00767 | prot_pool → prot_G00767 | chloroplast | - | ATTsu_0_3G23670 | -
usage_prot_G00772 | prot_pool → prot_G00772 | chloroplast | - | ATTsu_0_3G20100 | -
usage_prot_G00775 | prot_pool → prot_G00775 | chloroplast | - | ATTsu_0_3G14030 | -
usage_prot_G00778 | prot_pool → prot_G00778 | chloroplast | - | ATTsu_0_3G24050 | -
usage_prot_G00780 | prot_pool → prot_G00780 | chloroplast | - | ATTsu_0_3G11710 | -
usage_prot_G00783 | prot_pool → prot_G00783 | chloroplast | - | ATTsu_0_3G32160 | -
usage_prot_G00784 | prot_pool → prot_G00784 | chloroplast | - | ATTsu_0_3G50280 | -
usage_prot_G00785 | prot_pool → prot_G00785 | chloroplast | - | ATTsu_0_3G41300 | -
usage_prot_G00790 | prot_pool → prot_G00790 | chloroplast | - | ATTsu_0_3G30460 | -
usage_prot_G00794 | prot_pool → prot_G00794 | chloroplast | - | ATTsu_0_3G48790 | -
usage_prot_G00798 | prot_pool → prot_G00798 | chloroplast | - | ATTsu_0_3G52430 | -
usage_prot_G00799 | prot_pool → prot_G00799 | chloroplast | - | ATTsu_0_3G25340 | -
usage_prot_G00800 | prot_pool → prot_G00800 | chloroplast | - | ATTsu_0_3G15630 | -
usage_prot_G00802 | prot_pool → prot_G00802 | chloroplast | - | ATTsu_0_3G47510 | -
usage_prot_G00812 | prot_pool → prot_G00812 | chloroplast | - | ATTsu_0_3G18930 | -
usage_prot_G00813 | prot_pool → prot_G00813 | chloroplast | - | ATTsu_0_3G55170 | -
usage_prot_G00816 | prot_pool → prot_G00816 | chloroplast | - | ATTsu_0_3G23500 | -
usage_prot_G00820 | prot_pool → prot_G00820 | chloroplast | - | ATTsu_0_3G55980 | -
usage_prot_G00821 | prot_pool → prot_G00821 | chloroplast | - | ATTsu_0_3G49730 | -
usage_prot_G00824 | prot_pool → prot_G00824 | chloroplast | - | ATTsu_0_3G46560 | -
usage_prot_G00825 | prot_pool → prot_G00825 | chloroplast | - | ATTsu_0_3G30400 | -
usage_prot_G00847 | prot_pool → prot_G00847 | chloroplast | - | ATTsu_0_3G38100 | -
usage_prot_G00850 | prot_pool → prot_G00850 | chloroplast | - | ATTsu_0_3G11090 | -
usage_prot_G00854 | prot_pool → prot_G00854 | chloroplast | - | ATTsu_0_3G11700 | -
usage_prot_G00856 | prot_pool → prot_G00856 | chloroplast | - | ATTsu_0_3G33170 | -
usage_prot_G00863 | prot_pool → prot_G00863 | chloroplast | - | ATTsu_0_3G45470 | -
usage_prot_G00866 | prot_pool → prot_G00866 | chloroplast | - | ATTsu_0_3G10570 | -
usage_prot_G00874 | prot_pool → prot_G00874 | chloroplast | - | ATTsu_0_3G10510 | -
usage_prot_G00887 | prot_pool → prot_G00887 | chloroplast | - | ATTsu_0_3G49280 | -
usage_prot_G00890 | prot_pool → prot_G00890 | chloroplast | - | ATTsu_0_3G51610 | -
usage_prot_G00891 | prot_pool → prot_G00891 | chloroplast | - | ATTsu_0_3G33150 | -
usage_prot_G00900 | prot_pool → prot_G00900 | chloroplast | - | ATTsu_0_3G35850 | -
usage_prot_G00909 | prot_pool → prot_G00909 | chloroplast | - | ATTsu_0_3G10130 | -
usage_prot_G00910 | prot_pool → prot_G00910 | chloroplast | - | ATTsu_0_3G50300 | -
usage_prot_G00916 | prot_pool → prot_G00916 | chloroplast | - | ATTsu_0_3G43410 | -
usage_prot_G00921 | prot_pool → prot_G00921 | chloroplast | - | ATTsu_0_3G55870 | -
usage_prot_G00922 | prot_pool → prot_G00922 | chloroplast | - | ATTsu_0_3G25050 | -
usage_prot_G00926 | prot_pool → prot_G00926 | chloroplast | - | ATTsu_0_3G35650 | -
usage_prot_G00941 | prot_pool → prot_G00941 | chloroplast | - | ATTsu_0_3G53980 | -
usage_prot_G00942 | prot_pool → prot_G00942 | chloroplast | - | ATTsu_0_3G44400 | -
usage_prot_G00948 | prot_pool → prot_G00948 | chloroplast | - | ATTsu_0_3G51430 | -
usage_prot_G00955 | prot_pool → prot_G00955 | chloroplast | - | ATTsu_0_3G36750 | -
usage_prot_G00956 | prot_pool → prot_G00956 | chloroplast | - | ATTsu_0_3G28790 | -
usage_prot_G00957 | prot_pool → prot_G00957 | chloroplast | - | ATTsu_0_4G32830 | -
usage_prot_G00966 | prot_pool → prot_G00966 | chloroplast | - | ATTsu_0_4G27140 | -
usage_prot_G00967 | prot_pool → prot_G00967 | chloroplast | - | ATTsu_0_4G37100 | -
usage_prot_G00970 | prot_pool → prot_G00970 | chloroplast | - | ATTsu_0_4G38190 | -
usage_prot_G00978 | prot_pool → prot_G00978 | chloroplast | - | ATTsu_0_4G11850 | -
usage_prot_G00983 | prot_pool → prot_G00983 | chloroplast | - | ATTsu_0_4G21430 | -